Porphyrin and chlorophyll metabolism in Bacteroides sp.
Subsystem of Bacteroides sp. 2_1_33B (cgj-tang/MAMBO_MCMC_run), a genome-scale metabolic model of Bacteroides sp.. It holds 8 reactions and 10 genes.
The model file names no subsystems; reactions are grouped by the subsystem or pathway that their identifiers have in BiGG, VMH, KEGG or MetaCyc, so a group may be only a fragment of its pathway.

- ATP + Cob(I)yrinate a,c diamide + H+ => Adenosyl cobyrinate diamide + triphosphate(5-) in the cytosol. cob(I)yrinic acid a,c-diamide adenosyltransferase (EC 2.5.1.17), encoded by 0000000.0.peg.2079 or 0000000.0.peg.316.
- 4 Fe2+ + 4 H+ + O2 => 4 Fe3+ + 2 H2O in the cytosol. ferroxidase (EC 1.16.3.1), encoded by 0000000.0.peg.853 and 0000000.0.peg.855.
- S-Adenosyl-L-methionine + Precorrin 3B => S-Adenosyl-L-homocysteine + 3 H+ + Precorrin 4 in the cytosol. precorrin-3B C17-methyltransferase (EC 2.1.1.131), encoded by 0000000.0.peg.472.
- S-Adenosyl-L-methionine + Precorrin 4 => S-Adenosyl-L-homocysteine + H+ + Precorrin 5 in the cytosol. precorrin-4 C11-methyltransferase (EC 2.1.1.133), encoded by 0000000.0.peg.474.
- S-Adenosyl-L-methionine + dihydrosirohydrochlorin => S-Adenosyl-L-homocysteine + H+ + Precorrin 3 A in the cytosol. precorrin-2 C20-methyltransferase (EC 2.1.1.130), encoded by 0000000.0.peg.542.
- H+ + NADPH + Precorrin 6A => NADP+ + Precorrin 6B in the cytosol. precorrin-6A reductase (EC 1.3.1.54), encoded by 0000000.0.peg.475.
- 2 S-Adenosyl-L-methionine + Precorrin 6B => 2 S-Adenosyl-L-homocysteine + CO2 + 2 H+ + Precorrin 8 in the cytosol. precorrin-6Y C5,15-methyltransferase (decarboxylating) (EC 2.1.1.132), encoded by 0000000.0.peg.473 or 0000000.0.peg.473.
- 2 ATP + 2 L-glutamine + H2O + Hydrogenobyrinate => 2 ADP + 2 L-glutamate(1-) + H+ + Hydrogenobyrinate a,c diamide + Diphosphate in the cytosol. Hydrogenobyrinate  <=> Hydrogenobyrinate a,c diamide (EC 6.3.5.9, 6.3.5.11), encoded by 0000000.0.peg.700.